Pathway: Metabolic pathways - Pandoraea commovens (part 6 of 8)
KEGG pathway pcom01100
Organism: Pandoraea commovens (Prokaryotes > Bacteria > Betaproteobacteria > Pandoraea)
The steps and any description are KEGG's general ones. This genome's genes are matched to them by orthology.

Further reactions:
* Thiosulfate <=> Sulfate. Thiosulfate + 5 H2O + 8 Ferricytochrome c <=> 2 Sulfate + 8 Ferrocytochrome c + 10 H+ (R10151). Catalysed by L-cysteine S-thiosulfotransferase: soxA (NTU39_25755); L-cysteine S-thiosulfotransferase: soxX (NTU39_25750); S-sulfosulfanyl-L-cysteine sulfohydrolase: soxB (NTU39_25740); sulfane dehydrogenase subunit SoxC: soxC (NTU39_25780); sulfur-oxidizing protein SoxY: soxY (NTU39_25765); sulfur-oxidizing protein SoxZ: soxZ (NTU39_25760); S-disulfanyl-L-cysteine oxidoreductase SoxD: NTU39_25775.
* Hydrogen sulfide <=> Sulfur. Hydrogen sulfide + 2 Ferricytochrome c <=> Sulfur + 2 Ferrocytochrome c + 2 H+ (R09499, EC 1.8.2.3). Catalysed by sulfide dehydrogenase [flavocytochrome c] flavoprotein chain: NTU39_25795.
* 2-Oxoadipate <=> Glutaryl-CoA. 2-Oxoadipate + CoA + NAD+ <=> Glutaryl-CoA + CO2 + NADH + H+ (R01933, EC 1.2.1.-). Catalysed by dihydrolipoyl dehydrogenase: lpdA; 2-oxoglutarate dehydrogenase E2 component (dihydrolipoamide succinyltransferase): odhB.
* Malonyl-[acyl-carrier protein] + Hexadecanoyl-[acp] <=> 3-Oxostearoyl-[acp]. Hexadecanoyl-[acp] + Malonyl-[acyl-carrier protein] <=> 3-Oxostearoyl-[acp] + Acyl-carrier protein + CO2 (R07762, EC 2.3.1.179). Catalysed by 3-oxoacyl-[acyl-carrier-protein] synthase II: fabF.
* 3-Oxostearoyl-[acp] <=> (3R)-3-Hydroxyoctadecanoyl-[acyl-carrier protein]. 3-Oxostearoyl-[acp] + NADPH + H+ <=> (3R)-3-Hydroxyoctadecanoyl-[acyl-carrier protein] + NADP+ (R07763, EC 1.1.1.100). Catalysed by 3-oxoacyl-[acyl-carrier protein] reductase: NTU39_07555, NTU39_11470, NTU39_13820, NTU39_13940, NTU39_15500, NTU39_17385, NTU39_19145, NTU39_20495, NTU39_21115, fabG.
* (3R)-3-Hydroxyoctadecanoyl-[acyl-carrier protein] <=> (2E)-Octadecenoyl-[acp]. (3R)-3-Hydroxyoctadecanoyl-[acyl-carrier protein] <=> (2E)-Octadecenoyl-[acp] + H2O (R07764, EC 2.3.1.-, 4.2.1.-). Catalysed by 3-hydroxyacyl-[acyl-carrier-protein] dehydratase: fabZ.
* (2E)-Octadecenoyl-[acp] <=> Octadecanoyl-[acyl-carrier protein]. (2E)-Octadecenoyl-[acp] + NADH + H+ <=> Octadecanoyl-[acyl-carrier protein] + NAD+ (R07765, EC 1.3.1.9). Catalysed by enoyl-[acyl-carrier protein] reductase II: NTU39_04410.
* Retinol <=> Retinal. Retinol + NAD+ <=> Retinal + NADH + H+ (R02124, EC 1.1.1.1). Catalysed by S-(hydroxymethyl)glutathione dehydrogenase / alcohol dehydrogenase: NTU39_22690; alcohol dehydrogenase, propanol-preferring: NTU39_13670.
* CoA <=> Acyl-carrier protein. CoA + Apo-[acyl-carrier protein] <=> Adenosine 3',5'-bisphosphate + Acyl-carrier protein (R01625, EC 2.7.8.7, 2.7.8.-). Catalysed by holo-[acyl-carrier protein] synthase: acpS (NTU39_22265); 4'-phosphopantetheinyl transferase: NTU39_06420.
* Acetyl-CoA <=> Malonyl-CoA. Malonyl-CoA <=> Acetyl-CoA + CO2 (R00233, EC 4.1.1.9). Catalysed by malonyl-CoA decarboxylase: NTU39_07180.
* Acetoacetyl-CoA <=> Acetoacetate. Succinyl-CoA + Acetoacetate <=> Succinate + Acetoacetyl-CoA (R00410, EC 2.8.3.5). Catalysed by 3-oxoacid CoA-transferase subunit A: NTU39_16360; 3-oxoacid CoA-transferase subunit B: NTU39_16355.
* Acetoacetyl-CoA <=> (S)-3-Hydroxybutanoyl-CoA. (S)-3-Hydroxybutanoyl-CoA + NADP+ <=> Acetoacetyl-CoA + NADPH + H+ (R01976, EC 1.1.1.157). Catalysed by 3-hydroxybutyryl-CoA dehydrogenase: NTU39_02300, NTU39_10430.
* (R)-3-Hydroxybutanoyl-CoA <=> Poly-beta-hydroxybutyrate. n (R)-3-Hydroxybutanoyl-CoA <=> Poly-beta-hydroxybutyrate + n CoA (R04254, EC 2.3.1.304). Catalysed by poly[(R)-3-hydroxyalkanoate] polymerase subunit PhaC: NTU39_14970, phaC (NTU39_15835).
* Poly-beta-hydroxybutyrate <=> (R)-3-((R)-3-Hydroxybutanoyloxy)butanoate. Poly-beta-hydroxybutyrate + H2O <=> Poly[(R)-3-hydroxybutanoate]x + (R)-3-((R)-3-Hydroxybutanoyloxy)butanoate (R05118, EC 3.1.1.75). Catalysed by poly(3-hydroxybutyrate) depolymerase: phaZ (NTU39_09975).
* Crotonoyl-CoA <=> Butanoyl-CoA. Butanoyl-CoA + NAD+ <=> Crotonoyl-CoA + NADH + H+ (R01171, EC 1.3.1.44). Catalysed by enoyl-[acyl-carrier protein] reductase / trans-2-enoyl-CoA reductase (NAD+): fabV.
* 3-Oxopropanoate <=> beta-Alanine. L-Alanine + 3-Oxopropanoate <=> Pyruvate + beta-Alanine (R00907, EC 2.6.1.18). Catalysed by beta-alanine--pyruvate transaminase: NTU39_01885.
* 3-Oxopropanoate <=> beta-Alanine. beta-Alanine + 2-Oxoglutarate <=> 3-Oxopropanoate + L-Glutamate (R00908, EC 2.6.1.19). Catalysed by 4-aminobutyrate aminotransferase: gabT.
* Propanoyl-CoA <=> Propanoyl phosphate. Propanoyl-CoA + Orthophosphate <=> Propanoyl phosphate + CoA (R00921, EC 2.3.1.8). Catalysed by phosphate acetyltransferase: pta.
* Methylmalonate <=> (R)-Methylmalonyl-CoA. Methylmalonate + CoA + ATP <=> (R)-Methylmalonyl-CoA + AMP + Diphosphate (R03383, EC 6.2.1.-). Catalysed by malonyl-CoA/methylmalonyl-CoA synthetase: NTU39_07190.
* Propanoyl-CoA <=> 2-Methylacetoacetyl-CoA. Propanoyl-CoA + Acetyl-CoA <=> CoA + 2-Methylacetoacetyl-CoA (R00927, EC 2.3.1.16). Catalysed by acetyl-CoA acyltransferase: NTU39_04755, NTU39_13775.
* 2,5-Dichloro-4-oxohex-2-enedioate <=> 2,5-Dichloro-carboxymethylenebut-2-en-4-olide. 2,5-Dichloro-carboxymethylenebut-2-en-4-olide + H2O <=> 2,5-Dichloro-4-oxohex-2-enedioate (R06835, EC 3.1.1.45). Catalysed by carboxymethylenebutenolidase: NTU39_17590, NTU39_25175, NTU39_25885.
* L-Glutamate <=> L-Glutamine. L-Glutamine + H2O <=> L-Glutamate + Ammonia (R00256, EC 6.3.5.5). Catalysed by carbamoyl-phosphate synthase large subunit: carB; carbamoyl-phosphate synthase small subunit: carA.
* L-Glutamate <=> D-Glutamate (R00260, EC 5.1.1.3). Catalysed by glutamate racemase: murI (NTU39_05235).
* 2-Oxoglutarate <=> L-Glutamate. 2 L-Glutamate + NADP+ <=> L-Glutamine + 2-Oxoglutarate + NADPH + H+ (R00114, EC 1.4.1.13). Catalysed by glutamate synthase (NADPH) large chain: NTU39_24855; glutamate synthase (NADPH) small chain: NTU39_24850.
* L-Glutamate <=> (S)-1-Pyrroline-5-carboxylate. (S)-1-Pyrroline-5-carboxylate + NAD+ + 2 H2O <=> L-Glutamate + NADH + H+ (R00707, EC 1.2.1.88). Catalysed by RHH-type transcriptional regulator, proline utilization regulon repressor / proline dehydrogenase / delta 1-pyrroline-5-carboxylate dehydrogenase: putA.
* 2-Oxoglutarate <=> L-Glutamate. L-Glutamate + NAD+ + H2O <=> 2-Oxoglutarate + Ammonia + NADH + H+ (R00243, EC 1.4.1.2, 1.4.1.3). Catalysed by glutamate dehydrogenase (NAD(P)+): NTU39_04780; glutamate dehydrogenase: NTU39_18415.
* Glycine + 2-Oxoglutarate <=> Glyoxylate + L-Glutamate. Glycine + H2O + Oxygen <=> Glyoxylate + Ammonia + Hydrogen peroxide (R00366, EC 1.4.3.3). Catalysed by D-amino-acid oxidase: NTU39_03040.
* Glyoxylate <=> 2-Hydroxy-3-oxopropanoate. 2 Glyoxylate <=> 2-Hydroxy-3-oxopropanoate + CO2 (R00013, EC 4.1.1.47). Catalysed by tartronate-semialdehyde synthase: gcl (NTU39_11790).
* Glyoxylate <=> Glycolate. Glycolate + NADP+ <=> Glyoxylate + NADPH + H+ (R00465, EC 1.1.1.79). Catalysed by glyoxylate/hydroxypyruvate/2-ketogluconate reductase: NTU39_04905, NTU39_22435; glyoxylate/hydroxypyruvate reductase: NTU39_02365, NTU39_19960.
* L-erythro-4-Hydroxyglutamate <=> L-1-Pyrroline-3-hydroxy-5-carboxylate. L-1-Pyrroline-3-hydroxy-5-carboxylate + NAD+ + 2 H2O <=> L-erythro-4-Hydroxyglutamate + NADH + H+ (R04444, EC 1.2.1.88). Catalysed by RHH-type transcriptional regulator, proline utilization regulon repressor / proline dehydrogenase / delta 1-pyrroline-5-carboxylate dehydrogenase: putA.
* L-erythro-4-Hydroxyglutamate <=> L-1-Pyrroline-3-hydroxy-5-carboxylate. L-1-Pyrroline-3-hydroxy-5-carboxylate + NADP+ + 2 H2O <=> L-erythro-4-Hydroxyglutamate + NADPH + H+ (R04445, EC 1.2.1.88). Catalysed by RHH-type transcriptional regulator, proline utilization regulon repressor / proline dehydrogenase / delta 1-pyrroline-5-carboxylate dehydrogenase: putA.
* L-erythro-4-Hydroxyglutamate <=> L-4-Hydroxyglutamate semialdehyde. L-erythro-4-Hydroxyglutamate + NADH + H+ <=> L-4-Hydroxyglutamate semialdehyde + NAD+ + H2O (R05051, EC 1.2.1.88). Catalysed by RHH-type transcriptional regulator, proline utilization regulon repressor / proline dehydrogenase / delta 1-pyrroline-5-carboxylate dehydrogenase: putA.
* (4R)-4-Hydroxy-2-oxoglutarate <=> L-erythro-4-Hydroxyglutamate. D-Aspartate + (4R)-4-Hydroxy-2-oxoglutarate <=> Oxaloacetate + L-erythro-4-Hydroxyglutamate (R05053, EC 2.6.1.21). Catalysed by D-alanine transaminase: NTU39_02710.
* Glyoxylate <=> Glycolate. Glycolate + Acceptor <=> Glyoxylate + Reduced acceptor (R00476, EC 1.1.99.14). Catalysed by glycolate dehydrogenase FAD-linked subunit: NTU39_21535, NTU39_22480; glycolate dehydrogenase FAD-binding subunit: glcE; glycolate dehydrogenase iron-sulfur subunit: glcF.
* L-Serine + Glyoxylate <=> Glycine + Hydroxypyruvate. L-Serine + Pyruvate <=> Hydroxypyruvate + L-Alanine (R00585, EC 2.6.1.51). Catalysed by alanine-glyoxylate transaminase / serine-glyoxylate transaminase / serine-pyruvate transaminase: NTU39_19205.
* Pyridoxine <=> Pyridoxine phosphate. ATP + Pyridoxine <=> ADP + Pyridoxine phosphate (R01909, EC 2.7.1.35). Catalysed by pyridoxine kinase: pdxY (NTU39_11320).
* Hydroxypyruvate <=> 2-Hydroxy-3-oxopropanoate (R01394, EC 5.3.1.22). Catalysed by hydroxypyruvate isomerase: hyi (NTU39_11785).
* Glycine <=> L-2-Amino-3-oxobutanoic acid. Acetyl-CoA + Glycine <=> CoA + L-2-Amino-3-oxobutanoic acid (R00371, EC 2.3.1.29). Catalysed by glycine C-acetyltransferase: kbl (NTU39_23235).
* Glycine <=> L-Threonine. L-Threonine <=> Glycine + Acetaldehyde (R00751, EC 4.1.2.48). Catalysed by threonine aldolase: NTU39_09115, NTU39_17660.
* D-Threonine <=> Glycine. D-Threonine <=> Glycine + Acetaldehyde (R08195, EC 4.1.2.42). Catalysed by D-threonine aldolase: NTU39_19190.
* L-Aspartate <=> D-Aspartate (R00491, EC 5.1.1.13). Catalysed by aspartate racemase: NTU39_18445.
* Pyruvate <=> (S)-Lactate. (S)-Lactate + 2 Ferricytochrome c <=> Pyruvate + 2 Ferrocytochrome c + 2 H+ (R00196, EC 1.1.2.3). Catalysed by L-lactate dehydrogenase (cytochrome): NTU39_19435.
* Acetate <=> Acetyl adenylate. ATP + Acetate <=> Diphosphate + Acetyl adenylate (R00316, EC 6.2.1.1). Catalysed by acetyl-CoA synthetase: acs, NTU39_08665, NTU39_16100, NTU39_16780.
* Acetyl adenylate <=> Acetyl-CoA. Acetyl adenylate + CoA <=> AMP + Acetyl-CoA (R00236, EC 6.2.1.1). Catalysed by acetyl-CoA synthetase: acs, NTU39_08665, NTU39_16100, NTU39_16780.
* Acetaldehyde <=> Acetate. Acetaldehyde + NAD+ + H2O <=> Acetate + NADH + H+ (R00710, EC 1.2.1.3). Catalysed by aldehyde dehydrogenase (NAD+): NTU39_05995, NTU39_07560, NTU39_12445, NTU39_18820.
* Acetaldehyde <=> Acetate. Acetaldehyde + NADP+ + H2O <=> Acetate + NADPH + H+ (R00711, EC 1.2.1.-). Catalysed by aldehyde dehydrogenase: NTU39_24515.
* Phosphonoacetaldehyde <=> Phosphonoacetate. Phosphonoacetaldehyde + NAD+ + H2O <=> Phosphonoacetate + NADH + H+ (R04251, EC 1.2.1.-). Catalysed by phosphonoacetaldehyde dehydrogenase: phnY (NTU39_03500).
* Phosphonoacetate <=> Acetate. Phosphonoacetate + H2O <=> Acetate + Orthophosphate (R00318, EC 3.11.1.2). Catalysed by phosphonoacetate hydrolase: phnA (NTU39_03495).
* Methylphosphonate <=> alpha-D-Ribose 1-methylphosphonate 5-triphosphate. ATP + Methylphosphonate <=> alpha-D-Ribose 1-methylphosphonate 5-triphosphate + Adenine (R10185, EC 2.7.8.37). Catalysed by alpha-D-ribose 1-methylphosphonate 5-triphosphate synthase subunit PhnL: phnL (NTU39_03355); alpha-D-ribose 1-methylphosphonate 5-triphosphate synthase subunit PhnI: NTU39_03370; alpha-D-ribose 1-methylphosphonate 5-triphosphate synthase subunit PhnH: phnH (NTU39_03375); alpha-D-ribose 1-methylphosphonate 5-triphosphate synthase subunit PhnG: phnG (NTU39_03380).
* alpha-D-Ribose 1-methylphosphonate 5-triphosphate <=> alpha-D-Ribose 1-methylphosphonate 5-phosphate. alpha-D-Ribose 1-methylphosphonate 5-triphosphate + H2O <=> alpha-D-Ribose 1-methylphosphonate 5-phosphate + Diphosphate (R10186, EC 3.6.1.63). Catalysed by alpha-D-ribose 1-methylphosphonate 5-triphosphate diphosphatase: NTU39_03350.
* alpha-D-Ribose 1-methylphosphonate 5-phosphate <=> alpha-D-Ribose 1,2-cyclic phosphate 5-phosphate. alpha-D-Ribose 1-methylphosphonate 5-phosphate + S-Adenosyl-L-methionine + Reduced acceptor <=> alpha-D-Ribose 1,2-cyclic phosphate 5-phosphate + Methane + L-Methionine + 5'-Deoxyadenosine + Acceptor (R10204, EC 4.7.1.1). Catalysed by alpha-D-ribose 1-methylphosphonate 5-phosphate C-P lyase: NTU39_03365.
* D-Ribose 1,5-bisphosphate <=> 5-Phospho-alpha-D-ribose 1-diphosphate. D-Ribose 1,5-bisphosphate + ATP <=> 5-Phospho-alpha-D-ribose 1-diphosphate + ADP (R06836, EC 2.7.4.23). Catalysed by ribose 1,5-bisphosphokinase: phnN (NTU39_03395).
* Pyruvate <=> (R)-Lactate. (R)-Lactate + 2 Ferricytochrome c <=> Pyruvate + 2 Ferrocytochrome c + 2 H+ (R00197, EC 1.1.2.4). Catalysed by D-lactate dehydrogenase (cytochrome): NTU39_21530.
* Acetyl phosphate <=> Acetate. Acetyl phosphate + H2O <=> Acetate + Orthophosphate (R00317, EC 3.6.1.7). Catalysed by acylphosphatase: NTU39_15275, NTU39_24385.
* Pyruvate <=> Acetyl-CoA. Pyruvate + CoA + NAD+ <=> Acetyl-CoA + CO2 + NADH + H+ (R00209, EC 1.2.1.104). Catalysed by pyruvate dehydrogenase E1 component: aceE (NTU39_11095), aceE (NTU39_22825); dihydrolipoyl dehydrogenase: lpdA; pyruvate dehydrogenase E2 component (dihydrolipoyllysine-residue acetyltransferase): aceF (NTU39_11100).
* Pyruvate <=> (S)-Lactate. (S)-Lactate + NAD+ <=> Pyruvate + NADH + H+ (R00703, EC 1.1.1.27). Catalysed by L-lactate dehydrogenase: NTU39_12650.
* Pyruvate <=> L-Cysteine. L-Cysteine + H2O <=> Hydrogen sulfide + Pyruvate + Ammonia (R00782, EC 4.4.1.13). Catalysed by cysteine-S-conjugate beta-lyase: metC, NTU39_15800.
* L-Cystine <=> Thiocysteine. L-Cystine + H2O <=> Pyruvate + Ammonia + Thiocysteine (R02408, EC 4.4.1.13). Catalysed by cysteine-S-conjugate beta-lyase: metC, NTU39_15800.
* Pyruvate <=> D-Alanine. D-Alanine + 2-Oxoglutarate <=> Pyruvate + D-Glutamate (R01148, EC 2.6.1.21). Catalysed by D-alanine transaminase: NTU39_02710.
* D-Alanine <=> D-Alanyl-D-alanine. ATP + 2 D-Alanine <=> ADP + Orthophosphate + D-Alanyl-D-alanine (R01150, EC 6.3.2.4). Catalysed by D-alanine-D-alanine ligase: NTU39_23905.
* Pyruvate <=> D-Alanine. D-Amino acid + Pyruvate <=> 2-Oxo acid + D-Alanine (R01344, EC 2.6.1.21). Catalysed by D-alanine transaminase: NTU39_02710.
* Pyruvate <=> Mercaptopyruvate. Mercaptopyruvate + Thioredoxin <=> Hydrogen sulfide + Pyruvate + Thioredoxin disulfide (R03105, EC 2.8.1.2). Catalysed by thiosulfate/3-mercaptopyruvate sulfurtransferase: NTU39_13535, NTU39_17580.
* L-Cysteine <=> D-Cysteine (R00903, EC 5.1.1.10). Catalysed by amino-acid racemase: NTU39_07920.
* 3-Sulfino-L-alanine <=> Sulfur dioxide. 3-Sulfino-L-alanine <=> L-Alanine + Sulfur dioxide (R00863, EC 4.1.1.12). Catalysed by aspartate 4-decarboxylase: NTU39_08800.
* L-Cysteine + [Enzyme]-cysteine <=> [Enzyme]-S-sulfanylcysteine. [Enzyme]-cysteine + L-Cysteine <=> [Enzyme]-S-sulfanylcysteine + L-Alanine (R07460, EC 2.8.1.7). Catalysed by cysteine desulfurase: NTU39_10005.
* Sulfoacetaldehyde <=> Acetyl phosphate. Sulfoacetaldehyde + Orthophosphate <=> Acetyl phosphate + Sulfite (R05651, EC 2.3.3.15). Catalysed by sulfoacetaldehyde acetyltransferase: xsc (NTU39_04255).
* Phosphoenolpyruvate <=> Pyruvate. Nucleoside triphosphate + Pyruvate <=> NDP + Phosphoenolpyruvate (R02320, EC 2.7.1.40). Catalysed by pyruvate kinase: pyk.
* Oxaloacetate <=> L-Aspartate. L-Aspartate + H2O + Oxygen <=> Oxaloacetate + Ammonia + Hydrogen peroxide (R00357, EC 1.4.3.16). Catalysed by L-aspartate oxidase: nadB.
* 2-Oxoglutarate <=> Succinyl-CoA. 2-Oxoglutarate + CoA + NAD+ <=> Succinyl-CoA + CO2 + NADH + H+ (R08549, EC 1.2.1.105). Catalysed by 2-oxoglutarate dehydrogenase E1 component: NTU39_16030; dihydrolipoyl dehydrogenase: lpdA; 2-oxoglutarate dehydrogenase E2 component (dihydrolipoamide succinyltransferase): odhB.
* L-Glutamine <=> D-Glutamine (R00579, EC 5.1.1.10). Catalysed by amino-acid racemase: NTU39_07920.
* (3S)-Citramalyl-CoA <=> (S)-2-Methylmalate. Succinyl-CoA + (S)-2-Methylmalate <=> Succinate + (3S)-Citramalyl-CoA (R03154, EC 2.8.3.22). Catalysed by itaconate CoA-transferase: NTU39_14195.
* Long-chain acyl-[acyl-carrier protein] <=> 5'-Methylthioadenosine. Acyl-[acyl-carrier protein] + S-Adenosyl-L-methionine <=> Acyl-carrier protein + 5'-Methylthioadenosine + N-Acyl-L-homoserine lactone (R08940, EC 2.3.1.184). Catalysed by acyl homoserine lactone synthase: NTU39_19270.
* Succinate semialdehyde <=> 2,4-Dihydroxyhept-2-enedioate. Succinate semialdehyde + Pyruvate <=> 2,4-Dihydroxyhept-2-enedioate (R01647, EC 4.1.2.52). Catalysed by 4-hydroxy-2-oxoheptanedioate aldolase: hpaI (NTU39_25230).
* 4-Hydroxybutanoic acid <=> Succinate semialdehyde. 4-Hydroxybutanoic acid + NAD+ <=> Succinate semialdehyde + NADH + H+ (R01644, EC 1.1.1.61). Catalysed by 4-hydroxybutyrate dehydrogenase: NTU39_13995.
* 2-Methylpropanoyl-CoA <=> 2-Methylprop-2-enoyl-CoA. 2-Methylpropanoyl-CoA + Acceptor <=> 2-Methylprop-2-enoyl-CoA + Reduced acceptor (R02661, EC 1.3.8.7). Catalysed by acyl-CoA dehydrogenase: NTU39_10410, NTU39_18165.
* 2-Methylprop-2-enoyl-CoA <=> (S)-3-Hydroxyisobutyryl-CoA. 2-Methylprop-2-enoyl-CoA + H2O <=> (S)-3-Hydroxyisobutyryl-CoA (R04224, EC 4.2.1.17). Catalysed by enoyl-CoA hydratase: NTU39_24030.
* (S)-3-Hydroxyisobutyrate <=> (S)-Methylmalonate semialdehyde. (S)-3-Hydroxyisobutyrate + NAD+ <=> (S)-Methylmalonate semialdehyde + NADH + H+ (R05066, EC 1.1.1.31). Catalysed by 3-hydroxyisobutyrate dehydrogenase: NTU39_09410, NTU39_18825, mmsB (NTU39_22760).
* (S)-Methylmalonate semialdehyde <=> Propanoyl-CoA. (S)-Methylmalonate semialdehyde + CoA + NAD+ <=> Propanoyl-CoA + CO2 + NADH + H+ (R00935, EC 1.2.1.27). Catalysed by malonate-semialdehyde dehydrogenase (acetylating) / methylmalonate-semialdehyde dehydrogenase: NTU39_01890, NTU39_22765, NTU39_26625.
* (S)-Methylmalonate semialdehyde <=> Methylmalonate. (S)-Methylmalonate semialdehyde + NAD+ + H2O <=> Methylmalonate + NADH + H+ (R03869, EC 1.2.1.3). Catalysed by aldehyde dehydrogenase (NAD+): NTU39_05995, NTU39_07560, NTU39_12445, NTU39_18820.
* (S)-Methylmalonate semialdehyde <=> L-3-Aminoisobutanoate. L-Alanine + (S)-Methylmalonate semialdehyde <=> Pyruvate + L-3-Aminoisobutanoate (R04187, EC 2.6.1.18). Catalysed by beta-alanine--pyruvate transaminase: NTU39_01885.
* Phosphatidylcholine <=> Phosphatidate. Phosphatidylcholine + H2O <=> Phosphatidate + Choline (R01310, EC 3.1.4.4). Catalysed by phospholipase D1/2: NTU39_14750.
* D-Phenylalanine <=> Phenylpyruvate. D-Phenylalanine + H2O + Quinone <=> Phenylpyruvate + Ammonia + Hydroquinone (R01374, EC 1.4.5.1). Catalysed by D-amino-acid dehydrogenase: NTU39_09595, NTU39_15420, NTU39_18435.
* Phenylpyruvate <=> 2-Hydroxyphenylacetate. Phenylpyruvate + Oxygen <=> 2-Hydroxyphenylacetate + CO2 (R01372, EC 1.13.11.27). Catalysed by 4-hydroxyphenylpyruvate dioxygenase: hppD.
* D-Phenylalanine <=> Phenylpyruvate. D-Phenylalanine + 2-Oxoglutarate <=> Phenylpyruvate + D-Glutamate (R01582, EC 2.6.1.21). Catalysed by D-alanine transaminase: NTU39_02710.
* 2-Phenylacetamide <=> Phenylacetic acid. 2-Phenylacetamide + H2O <=> Phenylacetic acid + Ammonia (R02540, EC 3.5.1.4). Catalysed by amidase: NTU39_17955, NTU39_19405.
* Benzene-1,2,4-triol <=> 2-Maleylacetate. Benzene-1,2,4-triol + Oxygen <=> 2-Maleylacetate (R03891, EC 1.13.11.37). Catalysed by hydroxyquinol 1,2-dioxygenase: NTU39_07980.
* Benzene-1,2,4-triol <=> 3-Hydroxy-cis,cis-muconate. Benzene-1,2,4-triol + Oxygen <=> 3-Hydroxy-cis,cis-muconate (R04061, EC 1.13.11.37). Catalysed by hydroxyquinol 1,2-dioxygenase: NTU39_07980.
* 2,5-Dihydroxybenzoate <=> Maleylpyruvate. 2,5-Dihydroxybenzoate + Oxygen <=> Maleylpyruvate (R02656, EC 1.13.11.4). Catalysed by gentisate 1,2-dioxygenase: gtdA (NTU39_03800).
* 3-Fumarylpyruvate <=> Fumarate + Pyruvate. 3-Fumarylpyruvate + H2O <=> Fumarate + Pyruvate (R01085, EC 3.7.1.20). Catalysed by fumarylpyruvate hydrolase: NTU39_03795, NTU39_17275.
* L-Phenylalanine <=> L-Tyrosine. Tetrahydrobiopterin + L-Phenylalanine + Oxygen <=> Dihydrobiopterin + L-Tyrosine + H2O (R01795, EC 1.14.16.1). Catalysed by phenylalanine-4-hydroxylase: phhA (NTU39_26755).
* 4-Hydroxyphenylacetate <=> 3,4-Dihydroxyphenylacetate. 4-Hydroxyphenylacetate + Oxygen + NADH + H+ <=> 3,4-Dihydroxyphenylacetate + NAD+ + H2O (R02698, EC 1.14.14.9). Catalysed by 4-hydroxyphenylacetate 3-hydroxylase, reductase component: NTU39_13760.
* Mandelonitrile <=> Prunasin. Prunasin + H2O <=> Mandelonitrile + D-Glucose (R02558, EC 3.2.1.21). Catalysed by beta-glucosidase: bglX (NTU39_04170).
* Prunasin <=> Amygdalin. Prunasin + D-Glucose <=> Amygdalin + H2O (R02985, EC 3.2.1.21). Catalysed by beta-glucosidase: bglX.
* Quercetin <=> Isoquercitrin. Isoquercitrin + H2O <=> Quercetin + beta-D-Glucose (R13065, EC 3.2.1.21). Catalysed by beta-glucosidase: bglX.
* Feruloyl-CoA <=> 4-Hydroxy-3-methoxyphenyl-beta-hydroxypropanoyl-CoA. Feruloyl-CoA + H2O <=> 4-Hydroxy-3-methoxyphenyl-beta-hydroxypropanoyl-CoA (R05772, EC 4.1.2.61). Catalysed by feruloyl-CoA hydratase/lyase: NTU39_06275.
* 4-Hydroxy-3-methoxyphenyl-beta-hydroxypropanoyl-CoA <=> 4-Hydroxy-3-methoxy-benzaldehyde. 4-Hydroxy-3-methoxyphenyl-beta-hydroxypropanoyl-CoA <=> 4-Hydroxy-3-methoxy-benzaldehyde + Acetyl-CoA (R05773, EC 4.1.2.61). Catalysed by feruloyl-CoA hydratase/lyase: NTU39_06275.
* 4-Hydroxy-3-methoxy-benzaldehyde <=> Vanillate. 4-Hydroxy-3-methoxy-benzaldehyde + NAD+ + H2O <=> Vanillate + NADH + H+ (R05699, EC 1.2.1.67). Catalysed by vanillin dehydrogenase: NTU39_06280.
* Ferulate <=> Feruloyl-CoA. Ferulate + CoA + ATP <=> Feruloyl-CoA + Products of ATP breakdown (R05744, EC 6.2.1.34). Catalysed by trans-feruloyl-CoA synthase: NTU39_06285, NTU39_14685.
* Itaconate <=> Itaconyl-CoA. ATP + Itaconate + CoA <=> ADP + Orthophosphate + Itaconyl-CoA (R02404, EC 6.2.1.5). Catalysed by succinyl-CoA synthetase alpha subunit: sucD; succinyl-CoA synthetase beta subunit: sucC.
* Itaconate <=> Itaconyl-CoA. Succinyl-CoA + Itaconate <=> Succinate + Itaconyl-CoA (R02407, EC 2.8.3.-). Catalysed by itaconate CoA-transferase: NTU39_14195.
* 2-Aminomuconate <=> gamma-Oxalocrotonate. 2-Aminomuconate + H2O <=> gamma-Oxalocrotonate + Ammonia (R03887, EC 3.5.99.5). Catalysed by 2-aminomuconate deaminase: NTU39_18745.
* Glycerone phosphate <=> Methylglyoxal. Glycerone phosphate <=> Methylglyoxal + Orthophosphate (R01016, EC 4.2.3.3). Catalysed by methylglyoxal synthase: NTU39_20490.
* GTP <=> Guanosine 3'-diphosphate 5'-triphosphate. ATP + GTP <=> AMP + Guanosine 3'-diphosphate 5'-triphosphate (R00429, EC 2.7.6.5). Catalysed by GTP pyrophosphokinase: NTU39_16335; GTP diphosphokinase / guanosine-3',5'-bis(diphosphate) 3'-diphosphatase: NTU39_16745.
* Guanosine 3'-diphosphate 5'-triphosphate <=> Guanosine 3',5'-bis(diphosphate). Guanosine 3'-diphosphate 5'-triphosphate + H2O <=> Guanosine 3',5'-bis(diphosphate) + Orthophosphate (R03409, EC 3.6.1.11, 3.6.1.40). Catalysed by exopolyphosphatase / guanosine-5'-triphosphate,3'-diphosphate pyrophosphatase: ppx (NTU39_18025).
* Guanosine 3',5'-bis(diphosphate) <=> GDP. Guanosine 3',5'-bis(diphosphate) + H2O <=> GDP + Diphosphate (R00336, EC 3.1.7.2). Catalysed by GTP diphosphokinase / guanosine-3',5'-bis(diphosphate) 3'-diphosphatase: NTU39_16745.
* GDP <=> GTP. GTP + Pyruvate <=> GDP + Phosphoenolpyruvate (R00430, EC 2.7.1.40). Catalysed by pyruvate kinase: pyk.
* Guanine <=> GMP. GMP + Diphosphate <=> Guanine + 5-Phospho-alpha-D-ribose 1-diphosphate (R01229, EC 2.4.2.8). Catalysed by hypoxanthine phosphoribosyltransferase: NTU39_23765.
* Xanthine <=> Xanthosine 5'-phosphate. Xanthosine 5'-phosphate + Diphosphate <=> Xanthine + 5-Phospho-alpha-D-ribose 1-diphosphate (R02142, EC 2.4.2.8). Catalysed by hypoxanthine phosphoribosyltransferase: NTU39_23765.
* Xanthosine 5'-phosphate <=> Xanthosine. Xanthosine 5'-phosphate + H2O <=> Xanthosine + Orthophosphate (R02719, EC 3.1.3.5). Catalysed by 5'-nucleotidase: NTU39_04635; 5'/3'-nucleotidase: surE.
* Xanthosine <=> Xanthine. Xanthosine + Orthophosphate <=> Xanthine + alpha-D-Ribose 1-phosphate (R02297, EC 2.4.2.1). Catalysed by purine/pyrimidine-nucleoside phosphorylase: NTU39_21240.
* dGTP <=> dGMP. dGTP + H2O <=> dGMP + Diphosphate (R01855, EC 3.6.1.-). Catalysed by XTP/dITP diphosphohydrolase: rdgB (NTU39_16770).
* dGTP <=> Deoxyguanosine. dGTP + H2O <=> Deoxyguanosine + Triphosphate (R01856, EC 3.1.5.1). Catalysed by dGTPase: NTU39_24880.
* Deoxyguanosine <=> dGMP. dGMP + H2O <=> Deoxyguanosine + Orthophosphate (R01968, EC 3.1.3.5). Catalysed by 5'-nucleotidase: NTU39_04635; 5'/3'-nucleotidase: surE.
* Dihydrofolate <=> Folate. Dihydrofolate + NAD+ <=> Folate + NADH + H+ (R02235, EC 1.5.1.3). Catalysed by dihydrofolate reductase: NTU39_09720.
* Folate <=> Tetrahydrofolate. Tetrahydrofolate + 2 NAD+ <=> Folate + 2 NADH + 2 H+ (R00937, EC 1.5.1.3). Catalysed by dihydrofolate reductase: NTU39_09720.
* Tetrahydrofolate <=> 10-Formyltetrahydrofolate. 10-Formyltetrahydrofolate + H2O <=> Formate + Tetrahydrofolate (R00944, EC 3.5.1.10). Catalysed by formyltetrahydrofolate deformylase: purU (NTU39_03420).
* Folinic acid <=> 5,10-Methenyltetrahydrofolate. ATP + Folinic acid + H+ <=> ADP + Orthophosphate + 5,10-Methenyltetrahydrofolate (R02301, EC 6.3.3.2). Catalysed by 5-formyltetrahydrofolate cyclo-ligase: NTU39_01910.
* Tetrahydrofolate <=> 10-Formyltetrahydrofolate. L-Methionyl-tRNA + 10-Formyltetrahydrofolate <=> Tetrahydrofolate + N-Formylmethionyl-tRNA (R03940, EC 2.1.2.9). Catalysed by methionyl-tRNA formyltransferase: fmt (NTU39_01250), NTU39_11865.
* Tetrahydrofolate <=> 5,10-Methenyltetrahydrofolate. 5'-Phosphoribosylglycinamide + 5,10-Methenyltetrahydrofolate + H2O <=> 5'-Phosphoribosyl-N-formylglycinamide + Tetrahydrofolate (R04326, EC 2.1.2.2). Catalysed by phosphoribosylglycinamide formyltransferase 1: purN.
* Folate <=> Tetrahydrofolate. Tetrahydrofolate + 2 NADP+ <=> Folate + 2 NADPH + 2 H+ (R00940, EC 1.5.1.3). Catalysed by dihydrofolate reductase: NTU39_09720.
* Dihydrofolate <=> Folate. Dihydrofolate + NADP+ <=> Folate + NADPH + H+ (R02236, EC 1.5.1.3). Catalysed by dihydrofolate reductase: NTU39_09720.
* L-Methionine <=> Methanethiol. O-Acetyl-L-homoserine + Methanethiol <=> L-Methionine + Acetate (R00651, EC 2.5.1.49). Catalysed by O-acetylhomoserine (thiol)-lyase: NTU39_00800, NTU39_16410.
* Thiosulfate <=> Sulfite. Thiosulfate + Cyanide ion <=> Sulfite + Thiocyanate (R01931, EC 2.8.1.1). Catalysed by thiosulfate/3-mercaptopyruvate sulfurtransferase: NTU39_13535, NTU39_17580.
* Sulfite <=> Sulfate. Sulfite + H2O + 2 Ferricytochrome c <=> Sulfate + 2 Ferrocytochrome c + 2 H+ (R00528, EC 1.8.2.1). Catalysed by sulfite dehydrogenase (cytochrome) subunit B: NTU39_25930; sulfite dehydrogenase (cytochrome) subunit A: NTU39_25925.
* AMP <=> Adenine. AMP + H2O <=> Adenine + D-Ribose 5-phosphate (R00182, EC 3.2.2.4). Catalysed by AMP nucleosidase: NTU39_06815.
* AMP <=> Adenosine. ATP + Adenosine <=> ADP + AMP (R00185, EC 2.7.1.20). Catalysed by adenosine kinase: NTU39_23705.
* Adenosine <=> Adenine. Adenosine + Orthophosphate <=> Adenine + alpha-D-Ribose 1-phosphate (R01561, EC 2.4.2.1). Catalysed by purine-nucleoside/S-methyl-5'-thioadenosine phosphorylase / adenosine deaminase: pgeF; purine/pyrimidine-nucleoside phosphorylase: NTU39_21240.
* AMP <=> Adenine. AMP + Diphosphate <=> Adenine + 5-Phospho-alpha-D-ribose 1-diphosphate (R00190, EC 2.4.2.7). Catalysed by adenine phosphoribosyltransferase: NTU39_03320.
* 3',5'-Cyclic AMP <=> AMP. 3',5'-Cyclic AMP + H2O <=> AMP (R00191, EC 3.1.4.53). Catalysed by 3',5'-cyclic-AMP phosphodiesterase: NTU39_12510, NTU39_18695.
* dATP <=> dADP. dATP + Pyruvate <=> dADP + Phosphoenolpyruvate (R01138, EC 2.7.1.40). Catalysed by pyruvate kinase: pyk.
* dADP <=> dAMP. ATP + dAMP <=> ADP + dADP (R01547, EC 2.7.4.3). Catalysed by adenylate kinase: adk.
* dAMP <=> Deoxyadenosine. dAMP + H2O <=> Deoxyadenosine + Orthophosphate (R02088, EC 3.1.3.5). Catalysed by 5'-nucleotidase: NTU39_04635; 5'/3'-nucleotidase: surE.
* Methanesulfonic acid <=> Sulfite. Methanesulfonic acid + Reduced FMN + Oxygen <=> FMN + Sulfite + H2O + Formaldehyde (R10206, EC 1.14.14.34, 1.14.14.5). Catalysed by FMN reductase: ssuE (NTU39_10680); alkanesulfonate monooxygenase: ssuD (NTU39_10685), NTU39_14335, NTU39_19360.
* Cob(I)yrinate a,c diamide <=> Adenosyl cobyrinate a,c diamide. Cob(I)yrinate a,c diamide + ATP <=> Adenosyl cobyrinate a,c diamide + Triphosphate (R05220, EC 2.5.1.17). Catalysed by cob(I)alamin adenosyltransferase: NTU39_21525; cob(I)alamin adenosyltransferase: cobO.
* 1-(5'-Phosphoribosyl)-5-amino-4-imidazolecarboxamide <=> 5-Amino-4-imidazolecarboxyamide. 1-(5'-Phosphoribosyl)-5-amino-4-imidazolecarboxamide + Diphosphate <=> 5-Amino-4-imidazolecarboxyamide + 5-Phospho-alpha-D-ribose 1-diphosphate (R04378, EC 2.4.2.7). Catalysed by adenine phosphoribosyltransferase: NTU39_03320.
* Hypoxanthine <=> Adenine. Adenine + H2O <=> Hypoxanthine + Ammonia (R01244, EC 3.5.4.2). Catalysed by adenine deaminase: NTU39_18600.
* IMP <=> Hypoxanthine. IMP + Diphosphate <=> Hypoxanthine + 5-Phospho-alpha-D-ribose 1-diphosphate (R01132, EC 2.4.2.8). Catalysed by hypoxanthine phosphoribosyltransferase: NTU39_23765.
* Dimethylallyl diphosphate <=> tRNA containing 6-isopentenyladenosine. Dimethylallyl diphosphate + tRNA adenine <=> Diphosphate + tRNA containing 6-isopentenyladenosine (R01122, EC 2.5.1.75). Catalysed by tRNA dimethylallyltransferase: miaA (NTU39_21330).
* 3-Methyl-2-oxobutanoic acid <=> L-Valine. L-Valine + Pyruvate <=> 3-Methyl-2-oxobutanoic acid + L-Alanine (R01215, EC 2.6.1.66). Catalysed by alanine-synthesizing transaminase: NTU39_11895.
* D-Fructose <=> D-Fructose 6-phosphate. ATP + D-Fructose <=> ADP + D-Fructose 6-phosphate (R00760, EC 2.7.1.4). Catalysed by fructokinase: NTU39_06530.
* D-Fructose 1-phosphate <=> Glycerone phosphate. D-Fructose 1-phosphate <=> Glycerone phosphate + D-Glyceraldehyde (R02568, EC 4.1.2.13). Catalysed by fructose-bisphosphate aldolase, class II: fba.
* D-Mannose <=> D-Mannose 6-phosphate. Protein N(pi)-phospho-L-histidine + D-Mannose <=> Protein histidine + D-Mannose 6-phosphate (R02630, EC 2.7.1.191). Catalysed by mannose PTS system EIIA component: NTU39_02940.
* alpha-D-Glucose <=> beta-D-Glucose (R01602, EC 5.1.3.3). Catalysed by aldose 1-epimerase: NTU39_23730.
* beta-D-Glucose <=> beta-D-Glucose 6-phosphate. ATP + beta-D-Glucose <=> ADP + beta-D-Glucose 6-phosphate (R01600, EC 2.7.1.2). Catalysed by glucokinase: NTU39_06800.
* CTP <=> CMP. CTP + H2O <=> CMP + Diphosphate (R00515, EC 3.6.1.-). Catalysed by nucleoside triphosphate pyrophosphatase: NTU39_20575.
* CMP <=> Cytidine. CMP + H2O <=> Cytidine + Orthophosphate (R00511, EC 3.1.3.5). Catalysed by 5'-nucleotidase: NTU39_04635; 5'/3'-nucleotidase: surE.
* Uracil <=> Cytosine. Cytosine + H2O <=> Uracil + Ammonia (R00974, EC 3.5.4.1). Catalysed by cytosine/creatinine deaminase: NTU39_14620.
* Cytidine <=> Cytosine. Cytidine + Orthophosphate <=> Cytosine + alpha-D-Ribose 1-phosphate (R02296, EC 2.4.2.2). Catalysed by purine/pyrimidine-nucleoside phosphorylase: NTU39_21240.
* CDP <=> CMP. ATP + CMP <=> ADP + CDP (R00512, EC 2.7.4.25). Catalysed by CMP/dCMP kinase: cmk (NTU39_07250).
* dCTP <=> dUTP. dCTP + H2O <=> dUTP + Ammonia (R02325, EC 3.5.4.13). Catalysed by dCTP deaminase: dcd (NTU39_07485).
* dUDP <=> dUMP. ATP + dUMP <=> ADP + dUDP (R02098, EC 2.7.4.9). Catalysed by dTMP kinase: tmk.
* (S)-5-Amino-3-oxohexanoic acid <=> L-3-Aminobutyryl-CoA. (S)-5-Amino-3-oxohexanoic acid + Acetyl-CoA <=> L-3-Aminobutyryl-CoA + Acetoacetate (R10564, EC 2.3.1.247). Catalysed by 3-keto-5-aminohexanoate cleavage enzyme: NTU39_14695.
* D-Proline <=> 1-Pyrroline-2-carboxylate. D-Proline + Oxygen <=> 1-Pyrroline-2-carboxylate + Hydrogen peroxide (R02894, EC 1.4.3.3). Catalysed by D-amino-acid oxidase: NTU39_03040.
